Model Exported from COBRA Toolbox (hongzhonglu/yeast_GEM_multi_omics_analysis): Transport [c, mm]
Organism: Saccharomyces cerevisiae S288C
14 reactions.

- H2O (s_0803) <-> H2O (s_3226) in the cytoplasm. H2O transport, cytoplasm-mitochondrial membrane, no gene assigned.
- CO2 (s_0456) <-> CO2 (s_3129) in the cytoplasm. carbon dioxide transport, cytoplasm-mitochondrial membrane, no gene assigned.
- palmitoleoyl-CoA(4-) (s_2877) <-> palmitoleoyl-CoA(4-) (s_3320) in the cytoplasm. palmitoleoyl-CoA transport, cytoplasm-mitochondrial membrane, no gene assigned.
- oleoyl-CoA (s_1262) <-> oleoyl-CoA (s_3322) in the cytoplasm. oleoyl-CoA transport, cytoplasm-mitochondrial membrane, no gene assigned.
- diglyceride (1-16:0, 2-16:1) (s_3521) <-> diglyceride (1-16:0, 2-16:1) (s_3497) in the cytoplasm. diglyceride (1-16:0, 2-16:1) transport, mitochondrial membrane-cytoplasm, no gene assigned.
- diglyceride (1-16:1, 2-16:1) (s_3522) <-> diglyceride (1-16:1, 2-16:1) (s_3500) in the cytoplasm. diglyceride (1-16:1, 2-16:1) transport, mitochondrial membrane-cytoplasm, no gene assigned.
- diglyceride (1-18:0, 2-16:1) (s_3523) <-> diglyceride (1-18:0, 2-16:1) (s_3502) in the cytoplasm. diglyceride (1-18:0, 2-16:1) transport, mitochondrial membrane-cytoplasm, no gene assigned.
- diglyceride (1-18:1, 2-16:1) (s_3524) <-> diglyceride (1-18:1, 2-16:1) (s_3504) in the cytoplasm. diglyceride (1-18:1, 2-16:1) transport, mitochondrial membrane-cytoplasm, no gene assigned.
- diglyceride (1-16:0, 2-18:1) (s_3525) <-> diglyceride (1-16:0, 2-18:1) (s_3506) in the cytoplasm. diglyceride (1-16:0, 2-18:1) transport, mitochondrial membrane-cytoplasm, no gene assigned.
- diglyceride (1-16:1, 2-18:1) (s_3526) <-> diglyceride (1-16:1, 2-18:1) (s_3508) in the cytoplasm. diglyceride (1-16:1, 2-18:1) transport, mitochondrial membrane-cytoplasm, no gene assigned.
- palmitate (s_3271) <-> palmitate (s_1286) in the cytoplasm. palmitate transport, mitochondrial membrane-cytoplasm, no gene assigned.
- stearate (s_3277) <-> stearate (s_1449) in the cytoplasm. stearate transport, mitochondrial membrane-cytoplasm, no gene assigned.
- phosphatidylglycerol backbone (s_3736) -> phosphatidylglycerol backbone (s_3737) in the cytoplasm. phosphatidylglycerol transport, no gene assigned. pseudo-reaction part of the SLIMEr formalism (PR #112); units in mg/gDWh
- cardiolipin backbone (s_3738) -> cardiolipin backbone (s_3739) in the cytoplasm. cardiolipin transport, no gene assigned. pseudo-reaction part of the SLIMEr formalism (PR #112); units in mg/gDWh